One subsystem of AGORA2 Streptococcus pneumoniae England14 9, a genome-scale metabolic model of Streptococcus pneumoniae England14 9, version 2.01: 22 reactions and 15 genes.

reaction | equation | compartment | EC | gene rule | PMID
Carbamoyl-Phosphate Synthase (Glutamine-Hydrolysing) | 2 ATP + L-glutamine + Water + Bicarbonate → 2 ADP + Carbamoyl phosphate + L-glutamate + 2 proton + hydrogenphosphate | cytosol | 6.3.5.5 | 1069625.3.1222_1.peg or 1069625.3.1223_4.peg | -
aspartate carbamoyltransferase | L-aspartate + Carbamoyl phosphate → N-Carbamoyl-L-aspartate + proton + hydrogenphosphate | cytosol | 2.1.3.2 | 1069625.3.1224_5.peg | -
Dihydroorotase | (S)-dihydroorotate + Water ⇌ N-Carbamoyl-L-aspartate + proton | cytosol | 3.5.2.3 | 1069625.3.1110_6.peg | -
CTP Synthase (Glutamine) | ATP + L-glutamine + Water + UTP → ADP + CTP + L-glutamate + 2 proton + hydrogenphosphate | cytosol | 6.3.4.2 | 1069625.3.448_19.peg | -
Fumarate dependent DHORD | (S)-dihydroorotate + Fumarate → Orotate + Succinate | cytosol | 1.3.98.1 | 1069625.3.700_9.peg | -
Orotidine-5-phosphate pyrophosphate phosphoribosyltransferase | Orotate + 5-Phospho-alpha-D-ribose 1-diphosphate → Orotidine 5-phosphate + Diphosphate | cytosol | 2.4.2.10 | 1069625.3.641_13.peg | -
Orotidine-5-Phosphate Decarboxylase | proton + Orotidine 5-phosphate → Carbon dioxide + UMP | cytosol | 4.1.1.23 | 1069625.3.640_14.peg | -
Uridine Kinase (ATP:Uridine) | ATP + Uridine → ADP + proton + UMP | cytosol | 2.7.1.213, 2.7.1.48 | CN75_RS08320 | -
cytidine kinase (dCTP:Cytidine) | Cytidine + dCTP → CMP + dCDP + proton | cytosol | 2.7.1.48 | CN75_RS08320 | -
cytidine kinase (dUTP:Cytidine) | Cytidine + dUTP → CMP + dUDP + proton | cytosol | 2.7.1.48 | CN75_RS08320 | -
cytidine kinase (dATP:Cytidine) | Cytidine + dATP → CMP + dADP + proton | cytosol | 2.7.1.48 | CN75_RS08320 | -
cytidine kinase (dGTP:Cytidine) | Cytidine + dGTP → CMP + dGDP + proton | cytosol | 2.7.1.48 | CN75_RS08320 | -
cytidine kinase (dTTP:Cytidine) | Cytidine + dTTP → CMP + dTDP + proton | cytosol | 2.7.1.48 | CN75_RS08320 | -
uridine kinase (GTP:Uridine) | GTP + Uridine → GDP + proton + UMP | cytosol | 2.7.1.48 | CN75_RS08320 | -
uridine kinase (ITP:Uridine) | ITP(3-) + Uridine → proton + IDP(3-) + UMP | cytosol | 2.7.1.48 | CN75_RS08320 | -
uridine kinase (UTP:Uridine) | Uridine + UTP → proton + UDP + UMP | cytosol | 2.7.1.48 | CN75_RS08320 | -
uridine kinase (dCTP:Uridine) | dCTP + Uridine → dCDP + proton + UMP | cytosol | 2.7.1.48 | CN75_RS08320 | -
uridine kinase (dUTP:Uridine) | dUTP + Uridine → dUDP + proton + UMP | cytosol | 2.7.1.48 | CN75_RS08320 | -
uridine kinase (dATP:Uridine) | dATP + Uridine → dADP + proton + UMP | cytosol | 2.7.1.48 | CN75_RS08320 | -
uridine kinase (dGTP:Uridine) | dGTP + Uridine → dGDP + proton + UMP | cytosol | 2.7.1.48 | CN75_RS08320 | -
uridine kinase (dTTP:Uridine) | dTTP + Uridine → dTDP + proton + UMP | cytosol | 2.7.1.48 | CN75_RS08320 | -
yUMP synthetase | alpha-D-Ribose 5-phosphate + uracil ⇌ Water + Pseudouridine 5-phosphate | cytosol | 4.2.1.70 | (CN75_RS10360 and CN75_RS08310) or (CN75_RS11660 and unknown genes and CN75_RS07355 and (CN75_RS06155 or CN75_RS04500)) | -

Subsystem: Pyrimidine synthesis